Transport reactions in Homo sapiens (part 18 of 21)
Subsystem of blankName (saracardoso/Metabolic_Models), a genome-scale metabolic model of Homo sapiens. It holds 4034 reactions and 586 genes.

reaction | equation | compartment | EC | gene rule | PMID
MAR11900: 2, 5-Dihydroxybenzoate Diffusion, Cytosol | 2,5-dihydroxybenzoate [cytosol] <=> 2,5-dihydroxybenzoate [extracellular] | several | - | - | -
MAR11903: Formyl-N-Acetyl-5-Methoxykynurenamine Diffusion, Cytosol | formyl-N-acetyl-5-methoxykynurenamine [cytosol] <=> formyl-N-acetyl-5-methoxykynurenamine [extracellular] | several | - | - | -
MAR11905: Peroxynitrite Diffusion, Cytosol | peroxynitrite [cytosol] <=> peroxynitrite [extracellular] | several | - | - | 19267456
MAR11913: Transport of HomocysteineThiolactone | homocysteine-thiolactone [cytosol] <=> homocysteine-thiolactone [extracellular] | several | - | - | 22406444
MAR11915: Transport (ATP-Dependent) into Extracellular Space | ATP [cytosol] + gamma-glutamyl-cysteine [cytosol] + H2O [cytosol] => ADP [cytosol] + H+ [cytosol] + Pi [cytosol] + gamma-glutamyl-cysteine [extracellular] | several | - | - | 12897433
MAR11919: Melatonin Diffusion, Cytosol | melatonin [cytosol] => melatonin [extracellular] | several | - | - | 15649735
MAR11921: 6-Hydroxymelatonin Diffusion, Cytosol | 6-hydroxymelatonin [cytosol] => 6-hydroxymelatonin [extracellular] | several | - | - | -
MAR11924: Assumed Passive Diffusion into Extracellular Space | picolinic acid [cytosol] <=> picolinic acid [extracellular] | several | - | - | -
MAR11928: Assumed Passive Diffusion into Extracellular Space | uroporphyrin I [cytosol] <=> uroporphyrin I [extracellular] | several | - | - | -
MAR11931: Assumed Passive Diffusion into Extracellular Space | porphobilinogen [cytosol] <=> porphobilinogen [extracellular] | several | - | - | -
MAR11935: Assumed Passive Diffusion into Extracellular Space | propane-1,2-diol [cytosol] <=> propane-1,2-diol [extracellular] | several | - | - | -
MAR11937: Assumed Passive Diffusion into Extracellular Space | S-adenosylmethioninamine [cytosol] => S-adenosylmethioninamine [extracellular] | several | - | - | 12031851 Closed in the default model.
MAR11939: Assumed Passive Diffusion into Extracellular Space | L-xylulose [cytosol] <=> L-xylulose [extracellular] | several | - | - | -
MAR11941: Assumed Passive Diffusion into Extracellular Space | D-xylulose [cytosol] <=> D-xylulose [extracellular] | several | - | - | -
MAR11943: Assumed Passive Diffusion into Extracellular Space | D-gluconic acid [cytosol] <=> D-gluconic acid [extracellular] | several | - | - | -
MAR11944: Assumed Passive Diffusion into Extracellular Space | malonic-dialdehyde [cytosol] <=> malonic-dialdehyde [extracellular] | several | - | - | 7132582
MAR11950: Assumed Passive Diffusion into Extracellular Space | imidazole-4-acetate [extracellular] <=> imidazole-4-acetate [cytosol] | several | - | - | -
MAR11958: Passive Diffusion into Extracellular Space | sphinganine [extracellular] <=> sphinganine [cytosol] | several | - | - | 16009329, 25133174
MAR08737 | sphinganine [cytosol] <=> sphinganine [endoplasmic reticulum] | several | - | - | -
MAR11963: Assumed Passive Diffusion into Extracellular Space | 2-arachidonoylglycerol [cytosol] <=> 2-arachidonoylglycerol [extracellular] | several | - | - | 16808043, 25817877
MAR11968: Transport (ATP-Dependent) into Extracellular Space | 12,13-hydroxyoctadec-9(z)-enoate [cytosol] + ATP [cytosol] + H2O [cytosol] => ADP [cytosol] + H+ [cytosol] + Pi [cytosol] + 12,13-hydroxyoctadec-9(z)-enoate [extracellular] | several | - | - | 9831619, 5555776, 23104810
MAR11970: Transport (ATP-Dependent) into Extracellular Space | 9,10-hydroxyoctadec-12(Z)-enoate [cytosol] + ATP [cytosol] + H2O [cytosol] => ADP [cytosol] + H+ [cytosol] + Pi [cytosol] + 9,10-hydroxyoctadec-12(Z)-enoate [extracellular] | several | - | - | 9831619, 5555776, 23104810
MAR11973: Transport to Extracellular Space | fructose-1,6-bisphosphate [cytosol] <=> fructose-1,6-bisphosphate [extracellular] | several | - | - | -
MAR11976: Transport of Cocaine | cocaine [extracellular] <=> cocaine [cytosol] | several | - | - | -
MAR11977: Transport of Cocaine, Endoplasmic Reticulum | cocaine [cytosol] => cocaine [endoplasmic reticulum] | several | - | - | - Closed in the default model.
MAR11980: Transport of 5-Amino-2-Oxopentanoic Acid, Peroxisome | 5-amino-2-oxopentanoic acid [peroxisome] <=> 5-amino-2-oxopentanoic acid [cytosol] | several | - | - | -
MAR11979: Transport of 5-Amino-2-Oxopentanoic Acid, Extracellular | 5-amino-2-oxopentanoic acid [cytosol] <=> 5-amino-2-oxopentanoic acid [extracellular] | several | - | - | -
MAR11981: Transport of Lanosterol, Endoplasmic Reticulum | lanosterol [endoplasmic reticulum] => lanosterol [cytosol] | several | - | - | - Closed in the default model.
MAR11972: Transport of Lanosterol | lanosterol [cytosol] => lanosterol [extracellular] | several | - | - | 10998465
MAR12006: Dopamine 4-0-Sulfate Transport (Diffusion) | Dopamine 4-O-Sulphate [cytosol] => Dopamine 4-O-Sulphate [extracellular] | several | - | - | 23826355
MAR12008: Dopamine 4-O-Glucuronide Transport | ATP [cytosol] + H2O [cytosol] + Dopamine-4-O-Glucuronide [cytosol] => ADP [cytosol] + H+ [cytosol] + Pi [cytosol] + Dopamine-4-O-Glucuronide [extracellular] | several | 3.6.3.44 | ABCC1 | -
MAR12010: Dopamine 3-O-Glucuronide Transport | ATP [cytosol] + H2O [cytosol] + Dopamine-3-O-Glucuronide [cytosol] => ADP [cytosol] + H+ [cytosol] + Pi [cytosol] + Dopamine-3-O-Glucuronide [extracellular] | several | 3.6.3.44 | ABCC1 | 8640791
MAR12013: Transport of 5-S-Glutathionyl-L-Dopa | 5-S-glutathionyl-L-dopa [cytosol] + ATP [cytosol] + H2O [cytosol] => ADP [cytosol] + H+ [cytosol] + Pi [cytosol] + 5-S-glutathionyl-L-dopa [extracellular] | several | 3.6.3.44 | RALBP1 or ABCC1 | 9164836
MAR12016: Transport of 5-S-Cysteinyldopa | 5-S-cysteinyldopa [cytosol] => 5-S-cysteinyldopa [extracellular] | several | - | - | - Closed in the default model.
MAR12025: Transport of 4-S-Glutathionyl-5, 6-Dihydroxyindoline | ATP [cytosol] + H2O [cytosol] + 4-S-Glutathionyl-5,6-Dihydroxyindoline [cytosol] => ADP [cytosol] + H+ [cytosol] + Pi [cytosol] + 4-S-Glutathionyl-5,6-Dihydroxyindoline [extracellular] | several | - | - | - Closed in the default model.
MAR12027: Transport of 5-S-Cysteinyldopamine | 5-S-Cysteinyldopamine [cytosol] => 5-S-Cysteinyldopamine [extracellular] | several | - | - | - Closed in the default model.
MAR12029: Transport of 5-S-Glutathionyl-Dopamine | 5-S-glutathionyl-dopamine [cytosol] + ATP [cytosol] + H2O [cytosol] => ADP [cytosol] + H+ [cytosol] + Pi [cytosol] + 5-S-glutathionyl-dopamine [extracellular] | several | 3.6.3.44 | RALBP1 or ABCC1 | -
MAR12031: Transport of 6, 7-Dihydroxy-1, 2, 3, 4-Tetrahydroisoquinoline | 6,7-dihydroxy-1,2,3,4-tetrahydroisoquinoline [cytosol] => 6,7-dihydroxy-1,2,3,4-tetrahydroisoquinoline [extracellular] | several | - | - | 8420138 Closed in the default model.
MAR12033: Transport of 6, 7-Dihydroxy-1, 2, 3, 4-Tetrahydroisoquinoline | 1,2-dehydrosalsolinol [cytosol] => 1,2-dehydrosalsolinol [extracellular] | several | - | - | 8420138 Closed in the default model.
MAR12045: Ganglioside Ga1 (Asialo Gm1) Endocytosis | GA1 [extracellular] => GA1 [lysosome] | several | - | - | -
MAR12048: Lactosylceramide Endocytosis | Galactosyl Glucosyl Ceramide [extracellular] => Galactosyl Glucosyl Ceramide [Golgi apparatus] | several | - | - | - Closed in the default model.
MAR12049: Lactosylceramide Endocytosis | Galactosyl Glucosyl Ceramide [extracellular] => Galactosyl Glucosyl Ceramide [lysosome] | several | - | - | - Closed in the default model.
MAR12051: Ganglioside Gd3 Endocytosis | GD3 [extracellular] => GD3 [Golgi apparatus] | several | - | - | - Closed in the default model.
MAR12052: Ganglioside Gd3 Endocytosis | GD3 [extracellular] => GD3 [lysosome] | several | - | - | - Closed in the default model.
MAR12122: Transport of Gd3, Lysosomal | GD3 [lysosome] => GD3 [cytosol] | several | - | - | -
MAR12058: Ganglioside Gm1 Endocytosis | Ganglioside Gm1 [extracellular] => Ganglioside Gm1 [lysosome] | several | - | - | - Closed in the default model.
MAR12059: Ganglioside Gm2 Endocytosis | GM2 [extracellular] => GM2 [Golgi apparatus] | several | - | - | - Closed in the default model.
MAR12060: Ganglioside Gm2 Endocytosis | GM2 [extracellular] => GM2 [lysosome] | several | - | - | -
MAR12090: Omega Hydroxy Testosterone Transport | 19-hydroxytestosterone [cytosol] => 19-hydroxytestosterone [endoplasmic reticulum] | several | - | - | - Closed in the default model.
MAR12091: UDPgalactose Transport (Nuclear) | UDP-galactose [cytosol] => UDP-galactose [nucleus] | several | - | - | - Closed in the default model.
MAR12092: UDPgalactose Transport, Endoplasmatic Reticulum | UDP-galactose [cytosol] => UDP-galactose [endoplasmic reticulum] | several | - | - | - Closed in the default model.
MAR12093: Fatty Acid Intracellular Transport, Mitochondrial | (9Z,12Z,15Z,18Z)-tetracosatetraenoyl-CoA [cytosol] => (9Z,12Z,15Z,18Z)-tetracosatetraenoyl-CoA [mitochondria] | several | - | - | - Closed in the default model.
MAR12094: Fatty Acid Intracellular Transport, Mitochondrial | (6Z,9Z,12Z,15Z,18Z)-tetracosapentaenoyl-CoA [cytosol] => (6Z,9Z,12Z,15Z,18Z)-tetracosapentaenoyl-CoA [mitochondria] | several | - | - | - Closed in the default model.
MAR12095: Fatty Acid Intracellular Transport, Mitochondrial | (9Z,12Z,15Z,18Z,21Z)-tetracosapentaenoyl-CoA [cytosol] => (9Z,12Z,15Z,18Z,21Z)-tetracosapentaenoyl-CoA [mitochondria] | several | - | - | - Closed in the default model.
MAR12113: Transport of 3, 4-Dihydroxyphenylethanol via Passive Diffusion | 3,4-Dihydroxyphenylethanol [extracellular] <=> 3,4-Dihydroxyphenylethanol [cytosol] | several | - | - | -
MAR12115: Galactocerebroside Intracellular Transport | D-galactosyl-N-acylsphingosine [cytosol] => D-galactosyl-N-acylsphingosine [endoplasmic reticulum] | several | - | - | - Closed in the default model.
MAR12116: Galactocerebroside Intracellular Transport | D-galactosyl-N-acylsphingosine [cytosol] => D-galactosyl-N-acylsphingosine [nucleus] | several | - | - | - Closed in the default model.
MAR12117: Ceramide Transport Protei | ceramide pool [cytosol] => ceramide pool [nucleus] | several | - | - | - Closed in the default model.
MAR12118: Transport of Gd1A | GD1a [Golgi apparatus] => GD1a [cytosol] | several | - | - | - Closed in the default model.
MAR12120: ADP/ATP Transporter, Golgi | ADP [Golgi apparatus] + ATP [cytosol] => ADP [cytosol] + ATP [Golgi apparatus] | several | - | - | - Closed in the default model.
MAR12121: Transport of Gd1B | GD1b [cytosol] <=> GD1b [lysosome] | several | - | - | -
MAR12124: Adenosine 3', 5'-Bisphosphate Lysosome Transport | PAP [lysosome] => PAP [cytosol] | several | - | - | - Closed in the default model.
MAR12169: Glucuronidated bile acid excretion (CA-24G) | ATP [cytosol] + H2O [cytosol] + Cholic acid-24glucuronide, CA-24G [cytosol] => ADP [cytosol] + H+ [cytosol] + Pi [cytosol] + Cholic acid-24glucuronide, CA-24G [extracellular] | several | - | ABCC2 or ABCC3 or ABCG2 | 10529008, 25210150 Closed in the default model.
MAR12170: Glucuronidated Compound Transport (CA-24G) | Cholic acid-24glucuronide, CA-24G [cytosol] => Cholic acid-24glucuronide, CA-24G [endoplasmic reticulum] | several | - | - | - Closed in the default model.
MAR12176: Glucuronidated bile acid excretion (CDCA-24G) | ATP [cytosol] + H2O [cytosol] + Chenodeoxycholic acid-24glucuronide, CDCA-24G [cytosol] => ADP [cytosol] + H+ [cytosol] + Pi [cytosol] + Chenodeoxycholic acid-24glucuronide, CDCA-24G [extracellular] | several | - | ABCC2 or ABCB11 or ABCC3 or ABCG2 | 10529008, 25210150 Closed in the default model.
MAR12177: Glucuronidated Compound Transport (CDCA-24G) | Chenodeoxycholic acid-24glucuronide, CDCA-24G [cytosol] => Chenodeoxycholic acid-24glucuronide, CDCA-24G [endoplasmic reticulum] | several | - | - | - Closed in the default model.
MAR12180: Glucuronidated bile acid excretion (CDCA-3G) | ATP [cytosol] + H2O [cytosol] + Chenodeoxycholic acid-3glucuronide, CDCA-3G [cytosol] => ADP [cytosol] + H+ [cytosol] + Pi [cytosol] + Chenodeoxycholic acid-3glucuronide, CDCA-3G [extracellular] | several | - | ABCC2 or ABCB11 or ABCC3 or ABCG2 | 10529008, 25210150 Closed in the default model.
MAR12181: Glucuronidated Compound Transport (CDCA-3G) | Chenodeoxycholic acid-3glucuronide, CDCA-3G [cytosol] => Chenodeoxycholic acid-3glucuronide, CDCA-3G [endoplasmic reticulum] | several | - | - | - Closed in the default model.
MAR12189: Glucuronidated bile acid excretion (DCA-24g) | ATP [cytosol] + H2O [cytosol] + Deoxycholic acid-24glucuronide, CDA-24G [cytosol] => ADP [cytosol] + H+ [cytosol] + Pi [cytosol] + Deoxycholic acid-24glucuronide, CDA-24G [extracellular] | several | - | ABCC2 or ABCB11 or ABCC3 or ABCG2 | 10529008, 25210150 Closed in the default model.
MAR12190: Glucuronidated Compound Transport (DCA-24g) | Deoxycholic acid-24glucuronide, CDA-24G [cytosol] => Deoxycholic acid-24glucuronide, CDA-24G [endoplasmic reticulum] | several | - | - | - Closed in the default model.
MAR12193: Glucuronidated bile acid excretion (DCA-3G) | ATP [cytosol] + H2O [cytosol] + Deoxycholic acid-3glucuronide, CDA-3G [cytosol] => ADP [cytosol] + H+ [cytosol] + Pi [cytosol] + Deoxycholic acid-3glucuronide, CDA-3G [extracellular] | several | - | ABCC2 or ABCB11 or ABCC3 or ABCG2 | 10529008, 25210150 Closed in the default model.
MAR12194: Glucuronidated Compound Transport (DCA-3G) | Deoxycholic acid-3glucuronide, CDA-3G [cytosol] => Deoxycholic acid-3glucuronide, CDA-3G [endoplasmic reticulum] | several | - | - | - Closed in the default model.
MAR12248: Glucuronidated bile acid excretion (HCA-24G) | ATP [cytosol] + H2O [cytosol] + Hyocholic acid-24glucuronide, HCA-24G [cytosol] => ADP [cytosol] + H+ [cytosol] + Pi [cytosol] + Hyocholic acid-24glucuronide, HCA-24G [extracellular] | several | - | ABCC2 or ABCB11 or ABCC3 or ABCG2 | 10529008, 25210150 Closed in the default model.
MAR12249: Glucuronidated Compound Transport (HCA-24G) | Hyocholic acid-24glucuronide, HCA-24G [cytosol] => Hyocholic acid-24glucuronide, HCA-24G [endoplasmic reticulum] | several | - | - | - Closed in the default model.
MAR12252: Glucuronidated bile acid excretion (HCA-6G) | ATP [cytosol] + H2O [cytosol] + Hyocholic acid-6glucuronide, HCA-6G [cytosol] => ADP [cytosol] + H+ [cytosol] + Pi [cytosol] + Hyocholic acid-6glucuronide, HCA-6G [extracellular] | several | - | ABCC2 or ABCB11 or ABCC3 or ABCG2 | 10529008, 25210150 Closed in the default model.
MAR12253: Glucuronidated Compound Transport (HCA-6G) | Hyocholic acid-6glucuronide, HCA-6G [cytosol] => Hyocholic acid-6glucuronide, HCA-6G [endoplasmic reticulum] | several | - | - | - Closed in the default model.
MAR12256: Glucuronidated bile acid excretion (HDCA-24G) | ATP [cytosol] + H2O [cytosol] + Hyodeoxycholic acid-24glucuronide, HDCA-24G [cytosol] => ADP [cytosol] + H+ [cytosol] + Pi [cytosol] + Hyodeoxycholic acid-24glucuronide, HDCA-24G [extracellular] | several | - | ABCC2 or ABCB11 or ABCC3 or ABCG2 | 10529008, 25210150 Closed in the default model.
MAR12257: Glucuronidated Compound Transport (HDCA-24G) | Hyodeoxycholic acid-24glucuronide, HDCA-24G [cytosol] => Hyodeoxycholic acid-24glucuronide, HDCA-24G [endoplasmic reticulum] | several | - | - | - Closed in the default model.
MAR12260: Glucuronidated bile acid excretion (HDCA-6G) | ATP [cytosol] + H2O [cytosol] + Hyodeoxycholic acid-6glucuronide, HDCA-6G [cytosol] => ADP [cytosol] + H+ [cytosol] + Pi [cytosol] + Hyodeoxycholic acid-6glucuronide, HDCA-6G [extracellular] | several | - | ABCC2 or ABCB11 or ABCC3 or ABCG2 | 10529008, 25210150 Closed in the default model.
MAR12261: Glucuronidated Compound Transport (HDCA-6G) | Hyodeoxycholic acid-6glucuronide, HDCA-6G [cytosol] => Hyodeoxycholic acid-6glucuronide, HDCA-6G [endoplasmic reticulum] | several | - | - | - Closed in the default model.
MAR12274: Glucuronidated bile acid excretion (LCA-24G) | ATP [cytosol] + H2O [cytosol] + Lithocholic acid-24glucuronide, CDCA-24G [cytosol] => ADP [cytosol] + H+ [cytosol] + Pi [cytosol] + Lithocholic acid-24glucuronide, CDCA-24G [extracellular] | several | - | ABCC2 or ABCB11 or ABCC3 or ABCG2 | 10529008, 25210150 Closed in the default model.
MAR12275: Glucuronidated Compound Transport (LCA-24G) | Lithocholic acid-24glucuronide, CDCA-24G [cytosol] => Lithocholic acid-24glucuronide, CDCA-24G [endoplasmic reticulum] | several | - | - | - Closed in the default model.
MAR12278: Glucuronidated bile acid excretion (LCA-3G) | ATP [cytosol] + H2O [cytosol] + Lithocholic acid-3glucuronide, CDCA-3G [cytosol] => ADP [cytosol] + H+ [cytosol] + Pi [cytosol] + Lithocholic acid-3glucuronide, CDCA-3G [extracellular] | several | - | ABCC2 or ABCB11 or ABCC3 or ABCG2 | 10529008, 25210150 Closed in the default model.
MAR12279: Glucuronidated Compound Transport (LCA-3G) | Lithocholic acid-3glucuronide, CDCA-3G [cytosol] => Lithocholic acid-3glucuronide, CDCA-3G [endoplasmic reticulum] | several | - | - | - Closed in the default model.
MAR12283: Bile salt transport (hyodeoxycholic acid) | hyodeoxycholate [cytosol] => hyodeoxycholate [endoplasmic reticulum] | several | - | - | 15975683 Closed in the default model.
MAR13029: 1A25HVITD2tm | 1-alpha,25-dihydroxyvitamin D2 [mitochondria] => 1-alpha,25-dihydroxyvitamin D2 [cytosol] | several | - | - | - Closed in the default model.
MAR13028: 1A25HVITD2t | 1-alpha,25-dihydroxyvitamin D2 [cytosol] => 1-alpha,25-dihydroxyvitamin D2 [extracellular] | several | - | - | - Closed in the default model.
MAR13075: DCMPtm | dCMP [mitochondria] => dCMP [cytosol] | several | - | - | - Closed in the default model.
MAR13080: Htmi | H+ [inner mitochondria] => H+ [mitochondria] | several | - | SLC25A14 or UCP1 or SLC25A27 or UCP3 or UCP2 | - Closed in the default model.
MAR10023 | biomass [cytosol] => biomass [extracellular] | several | - | - | -
MAR10040: acyl-CoA pool transport (Cytosol to Peroxisome) | acyl-CoA pool [cytosol] => acyl-CoA pool [peroxisome] | several | - | - | - Closed in the default model.
MAR10042: TAG-chylomicron pool transport (Cytosol to Extracellular) | TAG-chylomicron pool [cytosol] => TAG-chylomicron pool [extracellular] | several | - | - | - Closed in the default model.
MAR10043: TAG-chylomicron pool transport (Cytosol to Lysosome) | TAG-chylomicron pool [cytosol] => TAG-chylomicron pool [lysosome] | several | - | - | - Closed in the default model.
MAR10044: 1,2-diacylglycerol-LD-PC pool transport(Cytosol to Golgi apparatus) | 1,2-diacylglycerol-LD-PC pool [cytosol] <=> 1,2-diacylglycerol-LD-PC pool [Golgi apparatus] | several | - | - | -
MAR10045: 1,2-diacylglycerol-LD-PC pool transport(Cytosol to Nucleus) | 1,2-diacylglycerol-LD-PC pool [cytosol] => 1,2-diacylglycerol-LD-PC pool [nucleus] | several | - | - | - Closed in the default model.
MAR10046: 1,2-diacylglycerol-LD-PC pool transport(Cytosol to Extracellular) | 1,2-diacylglycerol-LD-PC pool [cytosol] => 1,2-diacylglycerol-LD-PC pool [extracellular] | several | - | - | -
MAR10048: 1,2-diacylglycerol-LD-PI pool transport(Cytosol to Extracellular) | 1,2-diacylglycerol-LD-PI pool [cytosol] => 1,2-diacylglycerol-LD-PI pool [nucleus] | several | - | - | - Closed in the default model.
MAR10049: CDP-diacylglycerol-CL pool transport(Cytosol to Mitochondria) | CDP-diacylglycerol-CL pool [cytosol] <=> CDP-diacylglycerol-CL pool [mitochondria] | several | - | - | -
MAR10050: fatty acid-chylomicron pool transport(Cytosol to Extracellular) | fatty acid-chylomicron pool [cytosol] => fatty acid-chylomicron pool [extracellular] | several | - | - | - Closed in the default model.
MAR10051: fatty acid-VLDL pool transport(Cytosol to Extracellular) | fatty acid-VLDL pool [cytosol] => fatty acid-VLDL pool [extracellular] | several | - | - | - Closed in the default model.
MAR10053: phosphatidate-LD-PI pool transport(Cytosol to Mitochondria) | phosphatidate-LD-PI pool [cytosol] => phosphatidate-LD-PI pool [mitochondria] | several | - | - | - Closed in the default model.
MAR10054: phosphatidate-LD-PI pool transport(Cytosol to Endoplasmic reticulum) | phosphatidate-LD-PI pool [cytosol] <=> phosphatidate-LD-PI pool [endoplasmic reticulum] | several | - | - | -
MAR10058: protein transport (Cytosol to Endoplasmic reticulum) | [protein] [cytosol] <=> [protein] [endoplasmic reticulum] | several | - | - | -
MAR10059: N-formyl-L-glutamate transport (Cytosol to Extracellular) | N-formyl-L-glutamate [cytosol] => N-formyl-L-glutamate [extracellular] | several | - | - | - Closed in the default model.
MAR10100 | ATP [cytosol] + H2O [cytosol] + taurodehydrocholic acid [cytosol] => ADP [cytosol] + H+ [cytosol] + Pi [cytosol] + taurodehydrocholic acid [extracellular] | several | - | ABCB11 or ABCC3 | 17404808, 19498215 Closed in the default model.
MAR10101 | ATP [cytosol] + H2O [cytosol] + taurohyocholic acid [cytosol] => ADP [cytosol] + H+ [cytosol] + Pi [cytosol] + taurohyocholic acid [extracellular] | several | - | ABCB11 or ABCC3 | 17404808, 19498215 Closed in the default model.
MAR10102 | ATP [cytosol] + H2O [cytosol] + glycohyocholic acid [cytosol] => ADP [cytosol] + H+ [cytosol] + Pi [cytosol] + glycohyocholic acid [extracellular] | several | - | ABCB11 or ABCC3 | 17404808, 19498215 Closed in the default model.
MAR10109 | ATP [cytosol] + H2O [cytosol] + glycodehydrocholic acid [cytosol] => ADP [cytosol] + H+ [cytosol] + Pi [cytosol] + glycodehydrocholic acid [extracellular] | several | - | ABCB11 or ABCC3 | 17404808, 19498215 Closed in the default model.
MAR10117 | ATP [cytosol] + H2O [cytosol] + tauro-omega-muricholic acid [cytosol] => ADP [cytosol] + H+ [cytosol] + Pi [cytosol] + tauro-omega-muricholic acid [extracellular] | several | - | ABCB11 or ABCC3 | 17404808, 19498215 Closed in the default model.
MAR10126 | ATP [cytosol] + H2O [cytosol] + glycohyodeoxycholic acid [cytosol] => ADP [cytosol] + H+ [cytosol] + Pi [cytosol] + glycohyodeoxycholic acid [extracellular] | several | - | ABCB11 or ABCC3 | 17404808, 19498215 Closed in the default model.
MAR00025 | activation-ppara [nucleus] => activation-ppara [cytosol] | several | - | ME1 or TRIB3 or SULT2A1 or HMGCS1 or G0S2 or SLC27A1 or GLIPR1 or RGL1 or TNFRSF21 or TIAM2 or PLIN2 or NPAS2 or TXNRD1 | 12505311, 14999402, 19710929, 17604218, 16476485, 18288277, 16503871, 10529898, 11330046 Closed in the default model.
MAR00030 | activation-ppara [cytosol] => activation-ppara [nucleus] | several | - | PDK4 or ABCB4 or FAS or SREBF1 or SCD or PLTP or SULT2A1 or CBX1 or CPT1A or APOA5 or EHHADH or ACADM or APOA1 or SLC27A1 or HMGCS2 or FADS2 or CD36 or MTTP or PLIN2 or FADS1 or ACSL1 or UGT2B4 or CPT2 or APOA2 or ACOX1 or FABP1 or ABCA1 or PLIN1 or PEX11A or SLC27A4 or GPD1 or ANGPTL4 or FASN or LPL or CIDEA or PNPLA2 or DGAT1 or PDIA2 or CYP4A11 or ACACA | 12505311, 14999402, 19710929, 17604218, 16476485, 18288277, 16503871, 10529898, 11330046 Closed in the default model.
MAR01592 | 7alpha,12alpha-dihydroxycholest-4-en-3-one [endoplasmic reticulum] + ATP [endoplasmic reticulum] + H2O [endoplasmic reticulum] => 7alpha,12alpha-dihydroxycholest-4-en-3-one [cytosol] + ADP [endoplasmic reticulum] + H+ [endoplasmic reticulum] + Pi [endoplasmic reticulum] | several | - | - | 12543708 Closed in the default model.
MAR01593 | 7alpha,12alpha-dihydroxycholest-4-en-3-one [cytosol] => 7alpha,12alpha-dihydroxycholest-4-en-3-one [endoplasmic reticulum] | several | - | - | 12543708 Closed in the default model.
MAR11386: Transport of 7Alpha, 12Alpha-Dihydroxycholest-4-En-3-One, Active Transport | 7alpha,12alpha-dihydroxycholest-4-en-3-one [cytosol] + ATP [cytosol] + H2O [cytosol] => ADP [cytosol] + H+ [cytosol] + Pi [cytosol] + 7alpha,12alpha-dihydroxycholest-4-en-3-one [extracellular] | several | - | ABCB11 or ABCC3 or ABCC11 | 19498215 Closed in the default model.
MAR09581 | guanidine [cytosol] => guanidine [extracellular] | several | - | SLC22A3 or SLC22A1 | - Closed in the default model.
MAR09582 | guanidine [extracellular] + H+ [extracellular] => guanidine [cytosol] + H+ [cytosol] | several | - | SLC47A1 or SLC47A2 | - Closed in the default model.
MAR09583 | metformin [cytosol] => metformin [extracellular] | several | - | SLC22A2 or SLC22A1 | - Closed in the default model.
MAR09584 | H+ [extracellular] + metformin [extracellular] => H+ [cytosol] + metformin [cytosol] | several | - | SLC47A1 or SLC47A2 | - Closed in the default model.
MAR00018 | cholesterol [cytosol] <=> cholesterol [extracellular] | several | - | NPC1L1 | -
MAR00019 | cholesterol-ester pool [extracellular] => cholesterol-ester pool [lysosome] | several | - | SCARB1 | -
MAR03597 | cholesterol-ester pool [lysosome] => cholesterol-ester pool [endoplasmic reticulum] | several | - | - | - Closed in the default model.
MAR00444 | glycerol [cytosol] => glycerol [extracellular] | several | - | AQP7 or AQP3 or AQP7B | 9124577 Closed in the default model.
MAR09890: Water And Glycerol Transport by Aqp | glycerol [extracellular] + H2O [extracellular] <=> glycerol [cytosol] + H2O [cytosol] | several | - | AQP9 or AQP10 or AQP7 or AQP3 | -
MAR00446 | glycerol [cytosol] <=> glycerol [mitochondria] | several | - | - | 9124577
MAR00469 | ATP [cytosol] + H2O [cytosol] + PE-LD pool [cytosol] => ADP [cytosol] + H+ [cytosol] + PE-LD pool [extracellular] + Pi [cytosol] | several | - | - | 12663868, 16622704, 17404808 Closed in the default model.
MAR01594: Phosphatidylethanolamine Flippase | ATP [cytosol] + H2O [cytosol] + PE-LD pool [extracellular] => ADP [cytosol] + H+ [cytosol] + PE-LD pool [cytosol] + Pi [cytosol] | several | 3.6.3.1 | ABCB4 or ATP8A1 or ATP10A | 10198212, 10856717, 11353404 Closed in the default model.
MAR08528 | PE-LD pool [cytosol] <=> PE-LD pool [mitochondria] | several | - | - | -
MAR00464 | PE-LD pool [cytosol] => PE-LD pool [endoplasmic reticulum] | several | - | - | - Closed in the default model.
MAR01596: Phosphatidylethanolamine Flippase | ATP [cytosol] + H2O [cytosol] + PE-LD pool [cytosol] => ADP [cytosol] + H+ [cytosol] + PE-LD pool [mitochondria] + Pi [cytosol] | several | 3.6.3.1 | ATP8A1 or ATP10A | 10198212, 10856717, 11353404 Closed in the default model.
MAR01601: Phosphatidylethanolamine Transport | PE-LD pool [extracellular] <=> PE-LD pool [cytosol] | several | 2.3.1.12 | - | 11591435, 12814641, 15599942, 1679347, 7487879, 8188243
MAR01910 | ATP [endoplasmic reticulum] + cholesterol [endoplasmic reticulum] + H2O [endoplasmic reticulum] => ADP [endoplasmic reticulum] + cholesterol [cytosol] + H+ [endoplasmic reticulum] + Pi [endoplasmic reticulum] | several | - | - | 15209530 Closed in the default model.
MAR01911 | ATP [cytosol] + cholesterol [cytosol] + H2O [cytosol] => ADP [cytosol] + cholesterol [extracellular] + H+ [cytosol] + Pi [cytosol] | several | - | (ABCG5 and ABCG8) or ABCA1 or ABCG1 | 12663868, 16622704, 17404808 Closed in the default model.
MAR01919 | cholesterol + PAPS => cholesterol-sulfate + H+ + PAP | cytosol | 2.8.2.2 | SULT2B1 or SULT1A3 | -
MAR07949 | cholesterol-sulfate [cytosol] => cholesterol-sulfate [endoplasmic reticulum] | several | - | - | - Closed in the default model.
MAR11888: Transport of Cholesterol Sulfate, Extracellular Space, within Lipoproteins | cholesterol-sulfate [cytosol] => cholesterol-sulfate [extracellular] | several | - | - | 10998465
MAR01915 | cholesterol [cytosol] <=> cholesterol [mitochondria] | several | - | - | -
MAR01917 | cholesterol [cytosol] <=> cholesterol [lysosome] | several | - | HDLBP or NPC1 | -
MAR05046 | cholesterol [lysosome] => cholesterol [mitochondria] | several | - | STARD3 | - Closed in the default model.
MAR05045 | cholesterol [lysosome] => cholesterol [endoplasmic reticulum] | several | - | - | - Closed in the default model.
MAR01530 | cholesterol [cytosol] <=> cholesterol [endoplasmic reticulum] | several | - | - | -
MAR00123: Cholesterol Intracellular Transport | cholesterol [endoplasmic reticulum] => cholesterol [mitochondria] | several | - | - | 12370263, 12770731 Closed in the default model.
MAR02221: ATP-Binding Cassette (ABC) Tcdb:3.A.1.204.5 | ATP [endoplasmic reticulum] + cholesterol [endoplasmic reticulum] + H2O [endoplasmic reticulum] => ADP [endoplasmic reticulum] + cholesterol [extracellular] + H+ [endoplasmic reticulum] + Pi [endoplasmic reticulum] | several | - | ABCG5 and ABCG8 | 15209530 Closed in the default model.
MAR01916 | cholesterol [cytosol] => cholesterol [Golgi apparatus] | several | - | HDLBP or NPC1 | - Closed in the default model.
MAR08661 | ATP [cytosol] + cholesterol [Golgi apparatus] + H2O [cytosol] => ADP [cytosol] + cholesterol [cytosol] + H+ [cytosol] + Pi [cytosol] | several | - | ABCA1 | - Closed in the default model.
MAR04321 | fructose [cytosol] <=> fructose [extracellular] | several | - | SLC2A9 or SLC2A11 or SLC2A8 or SLC2A5 or SLC2A2 or SLC2A7 | 12750891
MAR08872 | fructose [extracellular] + Na+ [extracellular] => fructose [cytosol] + Na+ [cytosol] | several | - | SLC5A9 | - Closed in the default model.
MAR04844 | adenosine [cytosol] + inosine [extracellular] => adenosine [extracellular] + inosine [cytosol] | several | 2.3.1.85 | FASN | 1550832, 8438778 Closed in the default model.
MAR04845 | adenosine [extracellular] + Na+ [extracellular] => adenosine [cytosol] + Na+ [cytosol] | several | - | SLC28A2 or SLC28A1 or SLC28A3 | 12856181, 10772724 Closed in the default model.
MAR05032 | adenosine [cytosol] => adenosine [extracellular] | several | - | SLC29A1 or SLC29A4 or SLC29A2 | 12838422, 12006583, 14747464, 16595656, 17187757, 17279066, 7479738 Closed in the default model.
MAR06355 | adenosine [extracellular] + 2 Na+ [extracellular] => adenosine [cytosol] + 2 Na+ [cytosol] | several | - | SLC28A3 | 12856181 Closed in the default model.
MAR05031 | adenosine [cytosol] => adenosine [mitochondria] | several | - | SLC29A1 | 12838422, 12006583, 14747464, 16595656, 17187757, 17279066, 7479738 Closed in the default model.
MAR07714 | adenosine [cytosol] => adenosine [lysosome] | several | - | SLC29A3 | - Closed in the default model.
MAR11395: Adenosine Transport Cnt3 | adenosine [extracellular] + H+ [extracellular] <=> adenosine [cytosol] + H+ [cytosol] | several | - | SLC29A4 or SLC28A3 | -
MAR05042 | inosine [cytosol] => inosine [extracellular] | several | - | SLC29A1 or SLC29A2 | 12838422, 12006583, 14747464, 16595656, 17187757, 17279066, 7479738 Closed in the default model.
MAR06353 | inosine [extracellular] + Na+ [extracellular] => inosine [cytosol] + Na+ [cytosol] | several | - | SLC28A2 or SLC28A3 | 12856181, 10772724 Closed in the default model.
MAR06357 | inosine [extracellular] + 2 Na+ [extracellular] => inosine [cytosol] + 2 Na+ [cytosol] | several | - | SLC28A3 | 12856181 Closed in the default model.
MAR11415: Inosine Transport in via Proton Symport, Reversible | H+ [extracellular] + inosine [extracellular] => H+ [cytosol] + inosine [cytosol] | several | - | SLC28A3 | - Closed in the default model.
MAR04861 | inositol [cytosol] <=> inositol [extracellular] | several | - | SLC2A13 | 10785372, 1313850, 1992775, 3085711, 7822436, 8240303
MAR08911 | inositol [extracellular] + Na+ [extracellular] => inositol [cytosol] + Na+ [cytosol] | several | - | SLC5A3 | - Closed in the default model.
MAR04860 | inositol [cytosol] => inositol [endoplasmic reticulum] | several | - | - | 10785372, 1313850, 1992775, 3085711, 7822436, 8240303 Closed in the default model.
MAR08912 | inositol [extracellular] + 2 Na+ [extracellular] => inositol [cytosol] + 2 Na+ [cytosol] | several | - | SLC5A11 or SLC5A3 | - Closed in the default model.
MAR09611 | H+ [extracellular] + inositol [extracellular] => H+ [cytosol] + inositol [cytosol] | several | - | SLC2A13 | - Closed in the default model.
MAR04958 | ribose [cytosol] <=> ribose [extracellular] | several | - | - | 15234337
MAR01707: Ribose Transport in via Proton Symporter | H+ [extracellular] + ribose [extracellular] => H+ [cytosol] + ribose [cytosol] | several | - | - | 15234337 Closed in the default model.
MAR04983 | Na+ [extracellular] + thymidine [extracellular] => Na+ [cytosol] + thymidine [cytosol] | several | - | SLC28A1 | 12856181, 10772724 Closed in the default model.
MAR05034 | thymidine [cytosol] <=> thymidine [extracellular] | several | - | SLC29A1 or SLC29A2 | 12838422, 12006583, 14747464, 16595656, 17187757, 17279066, 7479738
MAR06356 | 2 Na+ [extracellular] + thymidine [extracellular] => 2 Na+ [cytosol] + thymidine [cytosol] | several | - | SLC28A3 | 12856181 Closed in the default model.
MAR05033 | thymidine [cytosol] => thymidine [mitochondria] | several | - | SLC29A1 | 12838422, 12006583, 14747464, 16595656, 17187757, 17279066, 7479738 Closed in the default model.
MAR07726 | thymidine [cytosol] => thymidine [lysosome] | several | - | SLC29A3 | - Closed in the default model.
MAR11417: Thymidine Transport in via Proton Symport Reversible | H+ [extracellular] + thymidine [extracellular] => H+ [cytosol] + thymidine [cytosol] | several | - | SLC28A3 | - Closed in the default model.
MAR04989 | nicotinate [cytosol] => nicotinate [extracellular] | several | - | - | 17928533 Closed in the default model.
MAR07154: Transport of Nicotinate | H+ [extracellular] + nicotinate [extracellular] => H+ [cytosol] + nicotinate [cytosol] | several | - | SLC22A13 | 18411268, 15728713 Closed in the default model.
MAR09896: Nicotinate Transport by Smct1 | Na+ [extracellular] + nicotinate [extracellular] <=> Na+ [cytosol] + nicotinate [cytosol] | several | - | SLC5A8 | -
MAR04992 | creatine [cytosol] <=> creatine [extracellular] | several | - | SLC6A8 | 11165387, 12110547, 12145274, 15918910, 3896131, 9386672
MAR08429 | creatine [extracellular] + 2 Na+ [extracellular] => creatine [cytosol] + 2 Na+ [cytosol] | several | - | SLC6A8 | - Closed in the default model.
MAR08428 | creatine [cytosol] => creatine [mitochondria] | several | - | - | - Closed in the default model.
MAR05003 | cytidine [cytosol] <=> cytidine [extracellular] | several | - | SLC29A1 or SLC29A2 | 12838422, 12006583, 14747464, 16595656, 17187757, 17279066, 7479738
MAR05038 | cytidine [extracellular] + Na+ [extracellular] => cytidine [cytosol] + Na+ [cytosol] | several | - | SLC28A1 | 12856181, 10772724 Closed in the default model.
MAR07723 | cytidine [cytosol] => cytidine [mitochondria] | several | - | SLC29A1 | - Closed in the default model.
MAR08447 | cytidine [cytosol] => cytidine [nucleus] | several | - | - | - Closed in the default model.
MAR07722 | cytidine [cytosol] => cytidine [lysosome] | several | - | SLC29A3 | - Closed in the default model.
MAR06361 | cytidine [extracellular] + 2 Na+ [extracellular] => cytidine [cytosol] + 2 Na+ [cytosol] | several | - | SLC28A3 | 12856181 Closed in the default model.
MAR11397: Cytidine Transport in via Proton Symport, Reversible | cytidine [extracellular] + H+ [extracellular] => cytidine [cytosol] + H+ [cytosol] | several | - | SLC28A3 | - Closed in the default model.
MAR05008 | deoxyuridine [cytosol] <=> deoxyuridine [extracellular] | several | - | SLC29A1 or SLC29A2 | 12838422, 12006583, 14747464, 16595656, 17187757, 17279066, 7479738
MAR06352 | deoxyuridine [extracellular] + Na+ [extracellular] => deoxyuridine [cytosol] + Na+ [cytosol] | several | - | SLC28A2 or SLC28A1 or SLC28A3 | 12856181, 10772724 Closed in the default model.
MAR08868 | deoxyuridine [cytosol] => deoxyuridine [nucleus] | several | - | - | - Closed in the default model.
MAR06362 | deoxyuridine [extracellular] + 2 Na+ [extracellular] => deoxyuridine [cytosol] + 2 Na+ [cytosol] | several | - | SLC28A3 | 12856181 Closed in the default model.
MAR05013 | spermine [cytosol] => spermine [extracellular] | several | - | SLC22A1 | 1526979 Closed in the default model.
MAR11317: Spermine Transport via Proton Antiport | H+ [cytosol] + spermine [extracellular] <=> H+ [extracellular] + spermine [cytosol] | several | - | - | 21749716
MAR05021 | ascorbate [extracellular] + Na+ [extracellular] => ascorbate [cytosol] + Na+ [cytosol] | several | - | SLC23A2 or SLC23A1 | 14977409 Closed in the default model.
MAR08618 | ascorbate [cytosol] <=> ascorbate [extracellular] | several | - | - | -
MAR06275 | ascorbate [extracellular] + 2 Na+ [extracellular] => ascorbate [cytosol] + 2 Na+ [cytosol] | several | - | SLC23A2 or SLC23A1 | 12845532 Closed in the default model.
MAR06864: Transport of L-Ascorbate by Svct1 Or Svct2 Transporter | ascorbate [extracellular] + ATP [cytosol] + H2O [cytosol] + 2 Na+ [extracellular] => ADP [cytosol] + ascorbate [cytosol] + H+ [cytosol] + 2 Na+ [cytosol] + Pi [cytosol] | several | - | SLC23A2 or SLC23A1 | 18094143, 11396616, 17222174 Closed in the default model.
MAR05035 | uridine [cytosol] => uridine [extracellular] | several | - | SLC29A1 or SLC29A2 | 12838422, 12006583, 14747464, 16595656, 17187757, 17279066, 7479738 Closed in the default model.
MAR06351 | Na+ [extracellular] + uridine [extracellular] => Na+ [cytosol] + uridine [cytosol] | several | - | SLC28A2 or SLC28A1 | 12856181, 10772724 Closed in the default model.
MAR07719 | uridine [cytosol] => uridine [mitochondria] | several | - | SLC29A1 | - Closed in the default model.
MAR08862 | uridine [cytosol] => uridine [nucleus] | several | - | - | - Closed in the default model.
MAR07718 | uridine [cytosol] => uridine [lysosome] | several | - | SLC29A3 | - Closed in the default model.
MAR06358 | 2 Na+ [extracellular] + uridine [extracellular] => 2 Na+ [cytosol] + uridine [cytosol] | several | - | SLC28A3 | 12856181 Closed in the default model.
MAR11418: Uridine Transport in via Proton Symport Reversible | H+ [extracellular] + uridine [extracellular] => H+ [cytosol] + uridine [cytosol] | several | - | SLC28A3 | - Closed in the default model.